A KEGG organism pathway
Organism: Haloarcula hispanica ATCC 33960 (Prokaryotes > Archaea > Methanobacteriota > Haloarcula)
The steps and any description are KEGG's general ones. This genome's genes are matched to them by orthology.

## Reactions
trans,trans-Farnesyl diphosphate => Presqualene diphosphate. 2 trans,trans-Farnesyl diphosphate <=> Diphosphate + Presqualene diphosphate (R00702, EC 2.5.1.21). Catalysed by farnesyl-diphosphate farnesyltransferase: fdfT (HAH_2050).
Presqualene diphosphate => Squalene. Presqualene diphosphate + NADPH + H+ <=> Diphosphate + Squalene + NADP+ (R02872, EC 2.5.1.21). Catalysed by farnesyl-diphosphate farnesyltransferase: fdfT.

This pathway is Sesquiterpenoid and triterpenoid biosynthesis - Haloarcula hispanica ATCC 33960.
KEGG pathway hhi00909
Class: Metabolism > Metabolism of terpenoids and polyketides
